Selenoamino acid metabolism in Mus musculus
Subsystem of iMM1415 (ImNotaGit/MTA), a genome-scale metabolic model of Mus musculus. It holds 12 reactions and 17 genes.

reaction | equation | compartment | EC | gene rule | PMID
SEAHCYSHYD: Se-Adenosylselenohomocysteine hydrolase | H2O + Se-Adenosylselenohomocysteine => Adenosine + Selenohomocysteine | cytosol | 3.3.1.1 | Ahcyl2 or Ahcy or Ahcyl1 or Ahcyl1 | -
SELCYSTS: Selanocystathionine beta-synthase | Selenohomocysteine + L-Serine => H2O + Selenocystathionine | cytosol | 4.2.1.22 | Cbs | -
SELCYSTGL: Selanocystathionine g-lyase | H2O + Selenocystathionine => 2-Oxobutanoate + Ammonium + Selenocysteine | cytosol | 4.4.1.1 | Cth or Cth | -
SELCYSLY: Selenocysteine lyase | Dithiothreitol + Selenocysteine => L-Alanine + Oxidized dithiothreitol + H+ + Selenide | cytosol | - | Scly | -
SELNPS: Selenophosphate synthase | ATP C10H12N5O13P3 + H2O + Selenide => AMP C10H12N5O7P + Phosphate + Selenophosphate | cytosol | 2.7.9.3 | Sephs1 or Sephs2 | -
SELCYSLY2: Selenocysteine lyase | Pyridoxine 5'-phosphate + Selenocysteine => L-Alanine + H+ + Pyridoxal 5'-phosphate + Selenide | cytosol | - | Scly | -
SEAHCYStn: Se-adenosyl-seleno-L-homocysteine nuclear transport | Se-Adenosylselenohomocysteine [cytosol] <=> Se-Adenosylselenohomocysteine [nucleus] | several | - | - | -
SELADT: Selenate adenylyltransferase | ATP C10H12N5O13P3 + H+ + Selenate => Adenylylselenate + Diphosphate | cytosol | 2.7.7.4 | Papss1 or Papss2 | -
ADSELK: Adenylyl-selenate kinase | Adenylylselenate + ATP C10H12N5O13P3 => 3'-Phosphoadenylylselenate + ADP C10H12N5O10P2 + H+ | cytosol | 2.7.1.25 | Papss1 or Papss2 | -
SELMETAT: Selenomethionine adenosyltransferase | ATP C10H12N5O13P3 + H2O + Selenomethionine => Phosphate + Diphosphate + Se-Adenosylselenomethionine | cytosol | 2.5.1.6 | Mat1a or (Mat2b and Mat2a) or (Mat2b and Mat2a) | -
SEASMETtn: Se-adenosyl-seleno-L-methionine nuclear transport | Se-Adenosylselenomethionine [cytosol] <=> Se-Adenosylselenomethionine [nucleus] | several | - | - | -
DNAMTSEn: DNA (cytosine-5-)-methyltransferase, nucleus | DNA + Se-Adenosylselenomethionine => DNA 5-methylcytosine + H+ + Se-Adenosylselenohomocysteine | nucleus | - | Trdmt1 or Dnmt3a or Trdmt1 or Trdmt1 or Dnmt3a or Dnmt3b or Trdmt1 or Dnmt3b or Dnmt3b or Dnmt3a or Dnmt1 or Trdmt1 or Dnmt3b or Dnmt3a or Trdmt1 | -

Genes: Papss1, Papss2, Trdmt1, Dnmt3a, Dnmt3b, Dnmt1, Ahcyl2, Ahcy, Ahcyl1, Scly, Cth, Cbs, Mat1a, Mat2b, Mat2a, Sephs1, Sephs2